A KEGG organism pathway
Organism: Mycoplasma capricolum subsp. capripneumoniae ILRI181 (Prokaryotes > Bacteria > Mycoplasmatota > Mycoplasma)
Projected from a reference pathway through KEGG orthologs, so not all of it need apply to this organism.

Genes:
- ssb_1 (MCCPILRI181_00026): Single-stranded DNA-binding protein ssb [K03111]
- ssb_2 (MCCPILRI181_00326): Single-stranded DNA-binding protein ssb [K03111]
- recO (MCCPILRI181_00598): DNA repair protein RecO [K03584]
- recR (MCCPILRI181_00009): Recombination protein RecR [K06187]
- recA (MCCPILRI181_00652): Protein RecA [K03553]
- polA_2 (MCCPILRI181_00747): DNA polymerase I [K02335; EC 2.7.7.7]
- ruvA (MCCPILRI181_00517): Holliday junction ATP-dependent DNA helicase RuvA [K03550]
- ruvB_2 (MCCPILRI181_00516): Holliday junction ATP-dependent DNA helicase RuvB [K03551; EC 5.6.2.4]
- ruvB_1 (MCCPILRI181_00351): Holliday junction ATP-dependent DNA helicase RuvB [K03551; EC 5.6.2.4]
- MCCPILRI181_00727: Divergent AAA domain protein [K03655; EC 5.6.2.4]
- MCCPILRI181_00028: Divergent AAA domain protein [K03655; EC 5.6.2.4]
- recD2_1 (MCCPILRI181_00542): ATP-dependent RecD-like DNA helicase [K03581; EC 3.1.11.5]
- recD2_5 (MCCPILRI181_00707): ATP-dependent RecD-like DNA helicase [K03581; EC 3.1.11.5]
- dnaE (MCCPILRI181_00748): DNA polymerase III subunit alpha [K02337; EC 2.7.7.7]
- polC (MCCPILRI181_00411): DNA polymerase III PolC-type [K03763; EC 2.7.7.7]
- dnaN (MCCPILRI181_00002): DNA polymerase III subunit beta [K02338; EC 2.7.7.7]
- dnaX (MCCPILRI181_00008): DNA polymerase III subunit tau [K02343; EC 2.7.7.7]
- MCCPILRI181_00905: DNA polymerase III subunit delta [K02340; EC 2.7.7.7]
- MCCPILRI181_00011: DNA polymerase III subunit delta' [K02341; EC 2.7.7.7]

The pathway described above: Homologous recombination - Mycoplasma capricolum subsp. capripneumoniae ILRI181
KEGG pathway mcar03440
Class: Genetic Information Processing > Replication and repair
